One subsystem of Path2Models BMID000000141010, a genome-scale metabolic model of Chlamydophila pneumoniae J138: 12 reactions and 16 genes.
The model assigns no subsystems; reactions are grouped by the KEGG pathway of their KEGG reaction, so a group may be only a fragment of its pathway. Arrows are two-way because the pipeline did not curate directions.

reaction | equation | compartment | EC | gene rule | PMID
R05146 | (KDO)2-(lauroyl)-lipid IVA + holo-[acyl-carrier protein] ⇌ a dodecanoyl-[acp] + (KDO)2-lipid IVA | intracellular | 2.3.1.- | CPj0098 or MetaCyc_MONOMERH8N_39 | -
CMP-3-deoxy-D-manno-oct-2-ulosonate:(KDO)-lipid IVA 3-deoxy-D-manno-oct-2-ulosonate transferase | H(+) + CMP + (KDO)2-lipid IVA ⇌ (KDO)-lipid IVA + CMP-3-deoxy-D-manno-octulosonate | intracellular | 2.4.99.13 | CPj0154 | -
CTP:3-deoxy-D-manno-octulosonate cytidylyltransferase | H(+) + diphosphate(3-) + CMP-3-deoxy-D-manno-octulosonate ⇌ CTP(3-) + 3-deoxy-D-manno-octulosonate | intracellular | 2.7.7.38 | CPj0235 or MetaCyc_GH8N_242_MONOMER | -
3-Deoxy-D-manno-octulosonate-8-phosphate 8-phosphohydrolase | phosphate + 3-deoxy-D-manno-octulosonate ⇌ 8-phosphonato-3-deoxy-D-manno-oct-2-ulosonate(3-) + H2O | intracellular | 3.1.3.45 | - | -
phosphoenolpyruvate:D-arabinose-5-phosphate C-(1-carboxyvinyl)transferase (phosphate-hydrolysing, 2-carboxy-2-oxoethyl-forming) | D-arabinose 5-phosphate + H2O + phosphoenolpyruvate ⇌ 8-phosphonato-3-deoxy-D-manno-oct-2-ulosonate(3-) + phosphate | intracellular | 2.5.1.55, 4.1.2.16 | CPj0721 or MetaCyc_GH8N_744_MONOMER | -
CMP-3-deoxy-D-manno-oct-2-ulosonate:lipid IVA 3-deoxy-D-manno-oct-2-ulosonate transferase | H(+) + (KDO)-lipid IVA + CMP ⇌ lipid IVA(4-) + CMP-3-deoxy-D-manno-octulosonate | intracellular | 2.4.99.12 | CPj0154 or MetaCyc_GH8N_157_MONOMER | -
ATP:2,3,2',3'-tetrakis(3-hydroxytetradecanoyl)-D-glucosaminyl-beta-D-1,6-glucosaminyl-alpha-phosphate 4-O'-phosphotransferase | H(+) + lipid IVA(4-) + ADP ⇌ lipid A disaccharide + ATP | intracellular | 2.7.1.130 | CPj0529 or MetaCyc_GH8N_538_MONOMER | -
UDP-2,3-bis(3-hydroxytetradecanoyl)glucosamine:2,3-bis-(3-hydroxytetradecanoyl)-alpha-D-glucosaminyl-1-phosphate 2,3-bis(3-hydroxytetradecanoyl)-glucosaminyltransferase | H(+) + lipid A disaccharide + UDP ⇌ UDP-2,3-bis(3-hydroxytetradecanoyl)-D-glucosamine(2-) + lipid X(2-) | intracellular | 2.4.1.182 | CPj0965 or MetaCyc_GH8N_999_MONOMER | -
UDP-2,3-bis[(3R)-3-hydroxymyristoyl]-alpha-D-glucosamine 2,3-bis[(3R)-3-hydroxymyristoyl]-beta-D-glucosaminyl 1-phosphate phosphohydrolase | 2 H(+) + lipid X(2-) + UMP(2-) ⇌ UDP-2,3-bis(3-hydroxytetradecanoyl)-D-glucosamine(2-) + H2O | intracellular | 3.6.1.54 | - | -
(3R)-3-hydroxymyristoyl-[acyl-carrier protein]:UDP-3-O-[(3R)-3-hydroxymyristoyl]-alpha-D-glucosamine N-acetyltransferase | UDP-2,3-bis(3-hydroxytetradecanoyl)-D-glucosamine(2-) + holo-[acyl-carrier protein] ⇌ (3R)-3-Hydroxytetradecanoyl-[acyl-carrier protein] + UDP-3-O-[(3R)-3-hydroxytetradecanoyl]-D-glucosamine(1-) | intracellular | 2.3.1.191 | CPj0302 | -
(R)-3-Hydroxytetradecanoly-[acyl-carrier-protein]:UDP-N-acetyl-glucosamine 3-O-(3-hydroxytetradecanoyl)transferase | UDP-3-O-[(3R)-3-hydroxytetradecanoyl]-N-acetyl-alpha-D-glucosamine + holo-[acyl-carrier protein] ⇌ (3R)-3-Hydroxytetradecanoyl-[acyl-carrier protein] + UDP-N-acetyl-alpha-D-glucosamine(2-) | intracellular | 2.3.1.129 | CPj0650 | -
UDP-3-O-[(3R)-3-hydroxymyristoyl]-N-acetylglucosamine amidohydrolase | H2O + UDP-3-O-[(3R)-3-hydroxytetradecanoyl]-N-acetyl-alpha-D-glucosamine ⇌ UDP-3-O-[(3R)-3-hydroxytetradecanoyl]-D-glucosamine(1-) + acetate | intracellular | 3.5.1.108 | CPj0652 or MetaCyc_GH8N_669_MONOMER | -

Genes: CPj0235, MetaCyc_GH8N_242_MONOMER, CPj0529, MetaCyc_GH8N_538_MONOMER, CPj0965, MetaCyc_GH8N_999_MONOMER, CPj0098, MetaCyc_MONOMERH8N_39, CPj0154, MetaCyc_GH8N_157_MONOMER, CPj0721, MetaCyc_GH8N_744_MONOMER, CPj0302, CPj0652, MetaCyc_GH8N_669_MONOMER, CPj0650

Subsystem: Lipopolysaccharide biosynthesis